Phosphatidylcholine Biosynthesis PC(20:5(5Z,8Z,11Z,14Z,17Z)/22:6(4Z,7Z,10Z,13Z,16Z,19Z)) (SMP0087130, PW088149)

Organism: Rattus norvegicus
Category: Metabolite Pathway / Metabolic
Propagated by homology from PW015663

Reactions and transport:
1. PS(20:5(5Z,8Z,11Z,14Z,17Z)/22:6(4Z,7Z,10Z,13Z,16Z,19Z)) => PE(20:5(5Z,8Z,11Z,14Z,17Z)/22:6(4Z,7Z,10Z,13Z,16Z,19Z)) + Carbon dioxide; enzyme: Phosphatidylserine decarboxylase proenzyme, mitochondrial (Pisd)
2. Transport: PE(20:5(5Z,8Z,11Z,14Z,17Z)/22:6(4Z,7Z,10Z,13Z,16Z,19Z)) [Endoplasmic Reticulum Membrane] => PE(20:5(5Z,8Z,11Z,14Z,17Z)/22:6(4Z,7Z,10Z,13Z,16Z,19Z)) [Mitochondrial membrane]
3. Transport: PE(20:5(5Z,8Z,11Z,14Z,17Z)/22:6(4Z,7Z,10Z,13Z,16Z,19Z)) [Mitochondrial Inner Membrane] => PE(20:5(5Z,8Z,11Z,14Z,17Z)/22:6(4Z,7Z,10Z,13Z,16Z,19Z)) [Mitochondrial membrane]
4. PE(20:5(5Z,8Z,11Z,14Z,17Z)/22:6(4Z,7Z,10Z,13Z,16Z,19Z)) + S-Adenosylmethionine => S-Adenosylhomocysteine + PE-NMe(20:5(5Z,8Z,11Z,14Z,17Z)/22:6(4Z,7Z,10Z,13Z,16Z,19Z)); enzyme: Phosphatidylethanolamine N-methyltransferase (Pemt)
5. PE-NMe(20:5(5Z,8Z,11Z,14Z,17Z)/22:6(4Z,7Z,10Z,13Z,16Z,19Z)) + S-Adenosylmethionine => S-Adenosylhomocysteine + PE-NMe2(20:5(5Z,8Z,11Z,14Z,17Z)/22:6(4Z,7Z,10Z,13Z,16Z,19Z)); enzyme: Phosphatidylethanolamine N-methyltransferase (Pemt); EC 2.1.1.71
6. PE-NMe2(20:5(5Z,8Z,11Z,14Z,17Z)/22:6(4Z,7Z,10Z,13Z,16Z,19Z)) + S-Adenosylmethionine => S-Adenosylhomocysteine + PC(20:5(5Z,8Z,11Z,14Z,17Z)/22:6(4Z,7Z,10Z,13Z,16Z,19Z)); enzyme: Phosphatidylethanolamine N-methyltransferase (Pemt); EC 2.1.1.71
7. Transport: PC(20:5(5Z,8Z,11Z,14Z,17Z)/22:6(4Z,7Z,10Z,13Z,16Z,19Z)) [Endoplasmic Reticulum Membrane] => PC(20:5(5Z,8Z,11Z,14Z,17Z)/22:6(4Z,7Z,10Z,13Z,16Z,19Z)) [Mitochondrial membrane]
8. Ethanolamine + Adenosine triphosphate => Adenosine diphosphate + Hydrogen Ion + O-Phosphoethanolamine; enzyme: Choline/ethanolamine kinase (Chka); EC 2.7.1.82
9. Cytidine triphosphate + O-Phosphoethanolamine => CDP-Ethanolamine + Pyrophosphate; enzyme: Ethanolamine-phosphate cytidylyltransferase (Pcyt2); EC 2.7.7.14
10. CDP-Ethanolamine + DG(20:5(5Z,8Z,11Z,14Z,17Z)/22:6(4Z,7Z,10Z,13Z,16Z,19Z)/0:0) => Cytidine monophosphate + PE(20:5(5Z,8Z,11Z,14Z,17Z)/22:6(4Z,7Z,10Z,13Z,16Z,19Z)); enzyme: Cholinephosphotransferase 1 (Chpt1)
11. Choline + Adenosine triphosphate => Adenosine diphosphate + Phosphorylcholine; enzyme: Choline/ethanolamine kinase (Chka)
12. Cytidine triphosphate + Phosphorylcholine => CDP-Choline + Pyrophosphate; enzyme: Choline-phosphate cytidylyltransferase (Pcyt1a); EC 2.7.7.15
13. CDP-Choline + DG(20:5(5Z,8Z,11Z,14Z,17Z)/22:6(4Z,7Z,10Z,13Z,16Z,19Z)/0:0) => Cytidine monophosphate + PC(20:5(5Z,8Z,11Z,14Z,17Z)/22:6(4Z,7Z,10Z,13Z,16Z,19Z)) + Hydrogen Ion; enzyme: Cholinephosphotransferase 1 (Chpt1)

Proteins:
Phosphatidylethanolamine N-methyltransferase (Pemt, Q08388); Phosphatidylserine decarboxylase proenzyme, mitochondrial (Pisd, D3ZAW2); Choline-phosphate cytidylyltransferase A (Pcyt1a, P19836); Ethanolamine-phosphate cytidylyltransferase (Pcyt2, O88637); Choline kinase alpha (Chka, Q01134); Cholinephosphotransferase 1 (Chpt1, Q66H21)

Metabolites:
Adenosine diphosphate; Adenosine triphosphate; CDP-Choline; CDP-Ethanolamine; Carbon dioxide; Choline; Cytidine monophosphate; Cytidine triphosphate; DG(20:5(5Z,8Z,11Z,14Z,17Z)/22:6(4Z,7Z,10Z,13Z,16Z,19Z)/0:0); Ethanolamine; Hydrogen Ion; O-Phosphoethanolamine; PC(20:5(5Z,8Z,11Z,14Z,17Z)/22:6(4Z,7Z,10Z,13Z,16Z,19Z)); PE(20:5(5Z,8Z,11Z,14Z,17Z)/22:6(4Z,7Z,10Z,13Z,16Z,19Z)); PE-NMe(20:5(5Z,8Z,11Z,14Z,17Z)/22:6(4Z,7Z,10Z,13Z,16Z,19Z)); PE-NMe2(20:5(5Z,8Z,11Z,14Z,17Z)/22:6(4Z,7Z,10Z,13Z,16Z,19Z)); PS(20:5(5Z,8Z,11Z,14Z,17Z)/22:6(4Z,7Z,10Z,13Z,16Z,19Z)); Phosphorylcholine; Pyrophosphate; S-Adenosylhomocysteine; S-Adenosylmethionine

Summary:
Phosphatidylcholines (PC) are a class of phospholipids that incorporate a phosphocholine headgroup into a diacylglycerol backbone. They are the most abundant phospholipid in eukaryotic cell membranes and has both structural and signalling roles. In eukaryotes, there exist two phosphatidylcholine biosynthesis pathways: the Kennedy pathway and the methylation pathway. The Kennedy pathway begins with the direct phosphorylation of free choline into phosphocholine followed by conversion into CDP-choline and subsequently phosphatidylcholine. It is the major synthesis route in animals. The methylation pathway involves the 3 successive methylations of phosphatidylethanolamine to form phosphatidylcholine. The first reaction of the Kennedy pathway involves the cytosol-localized enzyme choline/ethanolamine kinase catalyzing the conversion of choline into phosphocholine. Second, choline-phosphate cytidylyltransferase, localized to the endoplasmic reticulum membrane, catalyzes the conversion of phosphocholine to CDP-choline. Last, choline/ethanolaminephosphotransferase catalyzes phosphatidylcholine biosynthesis from CDP-choline. It requires either magnesium or manganese ions as cofactors. A parallel Kennedy pathway forms phosphatidylethanolamine from ethanolamine - the only difference being a different enzyme, ethanolamine-phosphate cytidylyltransferase, catalyzing the second step. Phosphatidylethanolamine is also synthesized from phosphatidylserine in the mitochondrial membrane by phosphatidylserine decarboxylase. Phosphatidylethanolamine funnels into the methylation pathway in which phosphatidylethanolamine N-methyltransferase (PEMT) then catalyzes three sequential N-methylation steps to convert phosphatidylethanolamine to phosphatidylcholine. PEMT uses S-adenosyl-L-methionine as a methyl donor.

References:
PMID 10493918, PMID 15489334, PMID 22673903, PMID 2166941, PMID 8381041